Pathway: Starch and sucrose metabolism - Trypanosoma brucei gambiense
KEGG pathway tbg00500
Organism: Trypanosoma brucei gambiense (Eukaryotes > Protists > Euglenozoa > Kinetoplasts)
Genes are placed on KEGG's reference pathway by orthology. The organism may not use every step.
Class: Metabolism > Carbohydrate metabolism

Reactions
- D-Glucose 1-phosphate => UDP-glucose. UTP + D-Glucose 1-phosphate <=> Diphosphate + UDP-glucose (R00289, EC 2.7.7.9). Catalysed by UTP--glucose-1-phosphate uridylyltransferase: TbgDal_X15880.
- D-Glucose => D-Glucose 6-phosphate. ATP + D-Glucose <=> ADP + D-Glucose 6-phosphate (R00299, EC 2.7.1.1). Catalysed by hexokinase: TbgDal_X2400, TbgDal_X2420.
- D-Glucose 6-phosphate <=> D-Fructose 6-phosphate (R00771, EC 5.3.1.9). Catalysed by glucose-6-phosphate isomerase: TbgDal_I2390.
- D-Fructose => D-Fructose 6-phosphate. ATP + D-Fructose <=> ADP + D-Fructose 6-phosphate (R00760, EC 2.7.1.1). Catalysed by hexokinase: TbgDal_X2400, TbgDal_X2420.
